Methane metabolism in Campylobacter hominis (metagenomic species pangenome msp_0963c)
Subsystem of Gut microbiome atlas model msp_0963c, a genome-scale metabolic model of Campylobacter hominis (metagenomic species pangenome msp_0963c). It holds 3 reactions.
The model file names no subsystems; reactions are grouped by the subsystem or pathway that their identifiers have in BiGG, VMH, KEGG or MetaCyc, so a group may be only a fragment of its pathway.

1. ATP:D-fructose-6-phosphate 1-phosphotransferase (rxn00545), EC 2.7.1.11
   ATP + D-fructose-6-phosphate => ADP + D-fructose-1,6-bisphosphate  (cytosol)

2. D-Fructose-1,6-bisphosphate 1-phosphohydrolase (rxn00549), EC 3.1.3.11
   H2O + D-fructose-1,6-bisphosphate => Phosphate + H+ + D-fructose-6-phosphate  (cytosol)

3. D-Fructose-1,6-bisphosphate D-glyceraldehyde-3-phosphate-lyase (rxn00786), EC 4.1.2.13
   D-fructose-1,6-bisphosphate <=> Glycerone-phosphate + Glyceraldehyde3-phosphate  (cytosol)